One subsystem of AGORA2 Streptococcus agalactiae LMG 15083, a genome-scale metabolic model of Streptococcus agalactiae LMG 15083, version 2.01: 5 reactions and 10 genes.

1. acetolactate decarboxylase, EC 4.1.1.5
   (S)-2-Acetolactate + H+ → (R)-Acetoin + CO2  (cytosol)
   Genes: SAG0082_RS0105995 or WP_000005475.1

2. acetoin dehydrogenase complex, EC 2.3.1.190
   (R)-Acetoin + CoA + NAD+ ⇌ Acetaldehyde + Acetyl-CoA + H+ + NADH  (cytosol)
   Genes: SAG0082_RS0110465 and SAG0082_RS0110470 and SAG0082_RS0110460 and SAG0082_RS0110455

3. R R butanediol dehydrogenase, EC 1.1.1.4
   R R 2 3 Butanediol + NAD+ ⇌ (R)-Acetoin + H+ + NADH  (cytosol)
   Genes: SAG0082_RS0110080

4. acetoacetyl-CoA reductase reversible
   Acetoacetyl-CoA + H+ + NADPH → (S)-3-hydroxybutanoyl-CoA(4-) + NADP+  (cytosol)
   Genes: (WP_000153116.1 or SAG0082_RS0107610) or (WP_000153116.1 or SAG0082_RS0107610)

5. succinate-semialdehyde dehydrogenase (NAD), reversible, EC 1.2.1.16, 1.2.1.24
   H2O + NAD+ + Succinic semialdehyde ⇌ 2 H+ + NADH + Succinate  (cytosol)
   Genes: SAG0082_RS0104600

Subsystem: Butanoate metabolism